Microbial metabolism in diverse environments - Orrella marina (part 1 of 2)
KEGG pathway boz01120
Organism: Orrella marina (Prokaryotes > Bacteria > Betaproteobacteria > Orrella)
Genes are placed on KEGG's reference pathway by orthology. The organism may not use every step.
Class: Pathway map

Ectoine biosynthesis, aspartate => ectoine (module M00033, complete in this genome)
(1) L-Aspartate <=> 4-Phospho-L-aspartate. ATP + L-Aspartate <=> ADP + 4-Phospho-L-aspartate (R00480, EC 2.7.2.4). Catalysed by aspartate kinase: DBV39_07645.
(2) 4-Phospho-L-aspartate <=> L-Aspartate 4-semialdehyde. L-Aspartate 4-semialdehyde + Orthophosphate + NADP+ <=> 4-Phospho-L-aspartate + NADPH + H+ (R02291, EC 1.2.1.11). Catalysed by aspartate-semialdehyde dehydrogenase: asd (DBV39_04520).
(3) L-Aspartate 4-semialdehyde <=> L-2,4-Diaminobutanoate. L-Glutamate + L-Aspartate 4-semialdehyde <=> 2-Oxoglutarate + L-2,4-Diaminobutanoate (R06977, EC 2.6.1.76). Catalysed by diaminobutyrate-2-oxoglutarate transaminase: ectB (DBV39_06685).
(4) L-2,4-Diaminobutanoate <=> N(gamma)-Acetyldiaminobutyrate. L-2,4-Diaminobutanoate + Acetyl-CoA <=> N(gamma)-Acetyldiaminobutyrate + CoA (R06978, EC 2.3.1.178). Catalysed by L-2,4-diaminobutyric acid acetyltransferase: ectA (DBV39_06690).
(5) N(gamma)-Acetyldiaminobutyrate <=> Ectoine. N(gamma)-Acetyldiaminobutyrate <=> H2O + Ectoine (R06979, EC 4.2.1.108). Catalysed by L-ectoine synthase: ectC (DBV39_06680).

Catechol ortho-cleavage, catechol => 3-oxoadipate (module M00568, complete in this genome)
(1) Catechol <=> cis,cis-Muconate. Catechol + Oxygen <=> cis,cis-Muconate (R00817, EC 1.13.11.1). Catalysed by catechol 1,2-dioxygenase: catA (DBV39_01020).
(2) cis,cis-Muconate <=> (S)-5-Oxo-2,5-dihydrofuran-2-acetate (R06989, EC 5.5.1.1). Catalysed by muconate cycloisomerase: DBV39_01015.
(3) (S)-5-Oxo-2,5-dihydrofuran-2-acetate <=> 2-Oxo-2,3-dihydrofuran-5-acetate (R06990, EC 5.3.3.4). Catalysed by muconolactone D-isomerase: catC (DBV39_01040).
(4) 2-Oxo-2,3-dihydrofuran-5-acetate <=> 3-Oxoadipate. 2-Oxo-2,3-dihydrofuran-5-acetate + H2O <=> 3-Oxoadipate (R02991, EC 3.1.1.24). Catalysed by 3-oxoadipate enol-lactonase: pcaD (DBV39_01035), pcaD (DBV39_12455).

Phosphate acetyltransferase-acetate kinase pathway, acetyl-CoA => acetate (module M00579, complete in this genome)
(1) Acetyl-CoA <=> Acetyl phosphate. Acetyl-CoA + Orthophosphate <=> CoA + Acetyl phosphate (R00230, EC 2.3.1.8). Catalysed by phosphate acetyltransferase: DBV39_08100.
(2) Acetyl phosphate <=> Acetate. ATP + Acetate <=> ADP + Acetyl phosphate (R00315, EC 2.7.2.1). Catalysed by acetate kinase: DBV39_18605.

CAM (Crassulacean acid metabolism), dark (module M00168, complete in this genome)
(1) Phosphoenolpyruvate + CO2 <=> Oxaloacetate. Orthophosphate + Oxaloacetate <=> H2O + Phosphoenolpyruvate + CO2 (R00345, EC 4.1.1.31). Catalysed by phosphoenolpyruvate carboxylase: DBV39_10220.
(2) Oxaloacetate <=> (S)-Malate. (S)-Malate + NAD+ <=> Oxaloacetate + NADH + H+ (R00342, EC 1.1.1.37). Catalysed by malate dehydrogenase: DBV39_09140.

Reductive pentose phosphate cycle (Calvin cycle) (module M00165, partly present)
(1) CO2 + D-Ribulose 1,5-bisphosphate <=> 3-Phospho-D-glycerate. Reaction R00024. No gene is listed for this step.
(2) 3-Phospho-D-glycerate <=> 3-Phospho-D-glyceroyl phosphate. ATP + 3-Phospho-D-glycerate <=> ADP + 3-Phospho-D-glyceroyl phosphate (R01512, EC 2.7.2.3). Catalysed by phosphoglycerate kinase: pgk (DBV39_08105).
(3) 3-Phospho-D-glyceroyl phosphate <=> D-Glyceraldehyde 3-phosphate. D-Glyceraldehyde 3-phosphate + Orthophosphate + NAD+ <=> 3-Phospho-D-glyceroyl phosphate + NADH + H+ (R01061, EC 1.2.1.12). Catalysed by glyceraldehyde 3-phosphate dehydrogenase (phosphorylating): gap (DBV39_08110).
(4) D-Glyceraldehyde 3-phosphate <=> Glycerone phosphate (R01015, EC 5.3.1.1). Catalysed by triosephosphate isomerase (TIM): DBV39_10590.
(5) D-Glyceraldehyde 3-phosphate + Glycerone phosphate <=> D-Fructose 1,6-bisphosphate. D-Fructose 1,6-bisphosphate <=> Glycerone phosphate + D-Glyceraldehyde 3-phosphate (R01068, EC 4.1.2.13). Catalysed by fructose-bisphosphate aldolase, class II: DBV39_08075.
(6) D-Fructose 1,6-bisphosphate <=> D-Fructose 6-phosphate. D-Fructose 1,6-bisphosphate + H2O <=> D-Fructose 6-phosphate + Orthophosphate (R00762, EC 3.1.3.11). Catalysed by fructose-1,6-bisphosphatase I: DBV39_01840.
(7) D-Fructose 6-phosphate + D-Glyceraldehyde 3-phosphate <=> D-Erythrose 4-phosphate + D-Xylulose 5-phosphate (R01067, EC 2.2.1.1). Catalysed by transketolase: tkt (DBV39_08115).
(8) D-Erythrose 4-phosphate + Glycerone phosphate <=> Sedoheptulose 1,7-bisphosphate. Sedoheptulose 1,7-bisphosphate <=> Glycerone phosphate + D-Erythrose 4-phosphate (R01829, EC 4.1.2.13). Catalysed by fructose-bisphosphate aldolase, class II: DBV39_08075.
(9) From the product of step 7: D-Erythrose 4-phosphate + D-Fructose 6-phosphate <=> Sedoheptulose 7-phosphate + D-Glyceraldehyde 3-phosphate. Reaction R08575. No gene is listed for this step.
(10) From the product of step 8: Sedoheptulose 1,7-bisphosphate <=> Sedoheptulose 7-phosphate. Reaction R01845. No gene is listed for this step.
(11) Sedoheptulose 7-phosphate + D-Glyceraldehyde 3-phosphate <=> D-Ribose 5-phosphate + D-Xylulose 5-phosphate (R01641, EC 2.2.1.1). Catalysed by transketolase: tkt.
(12) D-Ribose 5-phosphate <=> D-Ribulose 5-phosphate (R01056, EC 5.3.1.6). Catalysed by ribose 5-phosphate isomerase A: DBV39_01610.
(13) From the product of step 11: D-Xylulose 5-phosphate <=> D-Ribulose 5-phosphate. D-Ribulose 5-phosphate <=> D-Xylulose 5-phosphate (R01529, EC 5.1.3.1). Catalysed by ribulose-phosphate 3-epimerase: DBV39_13330.
(14) D-Ribulose 5-phosphate <=> D-Ribulose 1,5-bisphosphate. Reaction R01523. No gene is listed for this step.

Reductive citrate cycle (Arnon-Buchanan cycle) (module M00173, partly present)
(1) Acetyl-CoA <=> Pyruvate. Reaction R01196 or R10866. No gene is listed for this step.
(2) Pyruvate <=> Phosphoenolpyruvate. ATP + Pyruvate + H2O <=> AMP + Phosphoenolpyruvate + Orthophosphate (R00199, EC 2.7.9.2). Catalysed by pyruvate, water dikinase: DBV39_05380.
(3) Phosphoenolpyruvate <=> Oxaloacetate. Reaction R00345 (DBV39_10220), as in step 1 of module M00168.
(4) Oxaloacetate <=> (S)-Malate. Reaction R00342 (DBV39_09140), as in step 2 of module M00168.
(5) (S)-Malate <=> Fumarate. (S)-Malate <=> Fumarate + H2O (R01082, EC 4.2.1.2). Catalysed by fumarate hydratase, class I: DBV39_08400, DBV39_17750; fumarate hydratase, class II: fumC (DBV39_00815).
(6) Fumarate <=> Succinate. Quinone + Succinate <=> Hydroquinone + Fumarate (R02164, EC 1.3.5.1). Catalysed by succinate dehydrogenase flavoprotein subunit: DBV39_09120; succinate dehydrogenase iron-sulfur subunit: sdhB (DBV39_09115); succinate dehydrogenase cytochrome b subunit: sdhC (DBV39_09130); succinate dehydrogenase membrane anchor subunit: sdhD (DBV39_09125).
(7) Succinate <=> Succinyl-CoA. ATP + Succinate + CoA <=> ADP + Orthophosphate + Succinyl-CoA (R00405, EC 6.2.1.5). Catalysed by succinyl-CoA synthetase alpha subunit: DBV39_03150; succinyl-CoA synthetase beta subunit: DBV39_03145.
(8) Succinyl-CoA <=> 2-Oxoglutarate. Reaction R01197. No gene is listed for this step.
(9) 2-Oxoglutarate <=> Isocitrate. Isocitrate + NADP+ <=> 2-Oxoglutarate + CO2 + NADPH + H+ (R00267, EC 1.1.1.42). Catalysed by isocitrate dehydrogenase: DBV39_04875, DBV39_11070.
(10) Isocitrate <=> cis-Aconitate. Isocitrate <=> cis-Aconitate + H2O (R01900, EC 4.2.1.3). Catalysed by aconitate hydratase: acnA (DBV39_09170), acnA (DBV39_18325); aconitate hydratase 2 / 2-methylisocitrate dehydratase: DBV39_09165.
(11) cis-Aconitate <=> Citrate. Citrate <=> cis-Aconitate + H2O (R01325, EC 4.2.1.3). Catalysed by aconitate hydratase: acnA; aconitate hydratase 2 / 2-methylisocitrate dehydratase: DBV39_09165.
(12) Citrate <=> (3S)-Citryl-CoA. Reaction R01322. No gene is listed for this step.
(13) (3S)-Citryl-CoA <=> Oxaloacetate + Acetyl-CoA. Reaction R00354. No gene is listed for this step.

Formaldehyde assimilation, serine pathway (module M00346, partly present)
(1) Glycine <=> L-Serine. 5,10-Methylenetetrahydrofolate + Glycine + H2O <=> Tetrahydrofolate + L-Serine (R00945, EC 2.1.2.1). Catalysed by glycine hydroxymethyltransferase: DBV39_07440, glyA (DBV39_17220).
(2) L-Serine <=> Hydroxypyruvate. L-Serine + Glyoxylate <=> Hydroxypyruvate + Glycine (R00588, EC 2.6.1.45). Catalysed by alanine-glyoxylate transaminase / serine-glyoxylate transaminase / serine-pyruvate transaminase: DBV39_06355, DBV39_19015.
(3) Hydroxypyruvate <=> D-Glycerate. D-Glycerate + NAD+ <=> Hydroxypyruvate + NADH + H+ (R01388, EC 1.1.1.29, 1.1.1.81). Catalysed by glycerate dehydrogenase: DBV39_09265; glyoxylate/hydroxypyruvate reductase: DBV39_02800.
(4) D-Glycerate <=> 2-Phospho-D-glycerate. D-Glycerate + ATP <=> 2-Phospho-D-glycerate + ADP (R08572, EC 2.7.1.165). Catalysed by glycerate 2-kinase: DBV39_17705.
(5) 2-Phospho-D-glycerate <=> Phosphoenolpyruvate. 2-Phospho-D-glycerate <=> Phosphoenolpyruvate + H2O (R00658, EC 4.2.1.11). Catalysed by enolase 1/2/3: DBV39_08590.
(6) Phosphoenolpyruvate <=> Oxaloacetate. Reaction R00345 (DBV39_10220), as in step 1 of module M00168.
(7) Oxaloacetate <=> (S)-Malate. Reaction R00342 (DBV39_09140), as in step 2 of module M00168.
(8) (S)-Malate <=> L-Malyl-CoA. Reaction R01256. No gene is listed for this step.
(9) L-Malyl-CoA <=> Glyoxylate. Reaction R00473. No gene is listed for this step.
(10) Glyoxylate <=> Glycine. Reaction R00588 (DBV39_06355, DBV39_19015), as in step 2 of module M00346.

Pentose phosphate pathway (Pentose phosphate cycle) (module M00004, partly present)
(1) beta-D-Glucose 6-phosphate <=> D-Glucono-1,5-lactone 6-phosphate. Reaction R02736 or R10907. No gene is listed for this step.
(2) D-Glucono-1,5-lactone 6-phosphate <=> 6-Phospho-D-gluconate. Reaction R02035. No gene is listed for this step.
(3) 6-Phospho-D-gluconate <=> D-Ribulose 5-phosphate. Reaction R01528 or R10221. No gene is listed for this step.
(4) D-Ribulose 5-phosphate <=> D-Xylulose 5-phosphate. Reaction R01529 (DBV39_13330), as in step 13 of module M00165.
(5) From the product of step 3: D-Ribulose 5-phosphate <=> D-Ribose 5-phosphate. Reaction R01056 (DBV39_01610), as in step 12 of module M00165.
(6) D-Ribose 5-phosphate + D-Xylulose 5-phosphate <=> Sedoheptulose 7-phosphate + D-Glyceraldehyde 3-phosphate. Reaction R01641 (tkt), as in step 11 of module M00165.
(7) Sedoheptulose 7-phosphate + D-Glyceraldehyde 3-phosphate <=> D-Erythrose 4-phosphate + D-Fructose 6-phosphate. Reaction R08575. No gene is listed for this step.
(8) D-Erythrose 4-phosphate + D-Xylulose 5-phosphate <=> D-Fructose 6-phosphate + D-Glyceraldehyde 3-phosphate. Reaction R01067 (tkt), as in step 7 of module M00165.
(9) D-Fructose 6-phosphate <=> alpha-D-Glucose 6-phosphate. alpha-D-Glucose 6-phosphate <=> D-Fructose 6-phosphate (R13199, EC 5.3.1.9). Catalysed by glucose-6-phosphate isomerase: DBV39_12260.
(10) alpha-D-Glucose 6-phosphate <=> beta-D-Glucose 6-phosphate (R02739, EC 5.3.1.9). Catalysed by glucose-6-phosphate isomerase: DBV39_12260.

Methylcitrate cycle (module M00982, partly present)
(1) Oxaloacetate + Propanoyl-CoA <=> 2-Methylcitrate. 2-Methylcitrate + CoA <=> Propanoyl-CoA + Oxaloacetate + H2O (R00931, EC 2.3.3.5). Catalysed by 2-methylcitrate synthase: DBV39_09150.
(2) 2-Methylcitrate <=> 2-Methyl-trans-aconitate. Reaction R11263. No gene is listed for this step.
(3) 2-Methyl-trans-aconitate <=> (Z)-But-2-ene-1,2,3-tricarboxylate (R11264, EC 5.3.3.-). Catalysed by 2-methylaconitate isomerase: prpF (DBV39_18510).
(4) (Z)-But-2-ene-1,2,3-tricarboxylate <=> (2S,3R)-3-Hydroxybutane-1,2,3-tricarboxylate. (2S,3R)-3-Hydroxybutane-1,2,3-tricarboxylate <=> (Z)-But-2-ene-1,2,3-tricarboxylate + H2O (R04425, EC 4.2.1.99). Catalysed by aconitate hydratase 2 / 2-methylisocitrate dehydratase: DBV39_09165; aconitate hydratase A / 2-methylisocitrate dehydratase: acnA.
(5) (2S,3R)-3-Hydroxybutane-1,2,3-tricarboxylate <=> Succinate. (2S,3R)-3-Hydroxybutane-1,2,3-tricarboxylate <=> Pyruvate + Succinate (R00409, EC 4.1.3.30). Catalysed by isocitrate/methylisocitrate lyase: DBV39_07325; methylisocitrate lyase: DBV39_09145, DBV39_15125.
(6) Succinate <=> Fumarate. Reaction R02164 (DBV39_09120, sdhB, sdhC, sdhD), as in step 6 of module M00173.
(7) Fumarate <=> (S)-Malate. Reaction R01082 (DBV39_08400, DBV39_17750, fumC), as in step 5 of module M00173.
(8) (S)-Malate <=> Oxaloacetate. Reaction R00342 (DBV39_09140), as in step 2 of module M00168.

Toluene degradation, anaerobic, toluene => benzoyl-CoA (module M00418, partly present)
(1) Toluene <=> Benzylsuccinate. Reaction R05598. No gene is listed for this step.
(2) Benzylsuccinate <=> Benzylsuccinyl-CoA. Benzylsuccinate + Succinyl-CoA <=> Benzylsuccinyl-CoA + Succinate (R05588, EC 2.8.3.15). Catalysed by benzylsuccinate CoA-transferase BbsE subunit: DBV39_02105; benzylsuccinate CoA-transferase BbsF subunit: DBV39_02110.
(3) Benzylsuccinyl-CoA <=> E-Phenylitaconyl-CoA. Benzylsuccinyl-CoA + 2 Electron-transferring flavoprotein <=> E-Phenylitaconyl-CoA + 2 Reduced electron-transferring flavoprotein (R05584, EC 1.3.8.3). Catalysed by (R)-benzylsuccinyl-CoA dehydrogenase: DBV39_02120.
(4) E-Phenylitaconyl-CoA <=> (2S)-[(R)-Hydroxy(phenyl)methyl]succinyl-CoA. E-Phenylitaconyl-CoA + H2O <=> (2S)-[(R)-Hydroxy(phenyl)methyl]succinyl-CoA (R05599, EC 4.2.1.180). Catalysed by (E)-benzylidenesuccinyl-CoA hydratase: DBV39_02115, DBV39_02665.
(5) (2S)-[(R)-Hydroxy(phenyl)methyl]succinyl-CoA <=> (S)-2-Benzoylsuccinyl-CoA. Reaction R05575. No gene is listed for this step.
(6) (S)-2-Benzoylsuccinyl-CoA <=> Benzoyl-CoA. Reaction R05587. No gene is listed for this step.

Dissimilatory nitrate reduction, nitrate => ammonia (module M00530, partly present)
(1) Nitrate <=> Nitrite. Nitrite + Acceptor + H2O <=> Nitrate + Reduced acceptor (R00798, EC 1.7.99.-). Catalysed by nitrate reductase / nitrite oxidoreductase, alpha subunit: DBV39_17415; nitrate reductase / nitrite oxidoreductase, beta subunit: narH (DBV39_17410); nitrate reductase gamma subunit: narI (DBV39_17400). Alternatively: Nitrate + Hydroquinone <=> Nitrite + Quinone + H2O (R09497, EC 1.7.5.1). Catalysed by nitrate reductase / nitrite oxidoreductase, alpha subunit: DBV39_17415; nitrate reductase / nitrite oxidoreductase, beta subunit: narH; nitrate reductase gamma subunit: narI.
(2) Nitrite <=> Ammonia. Reaction R00787 or R05712. No gene is listed for this step.

Further reactions
* Acetyl-CoA <=> Malonyl-CoA. ATP + Acetyl-CoA + HCO3- <=> ADP + Orthophosphate + Malonyl-CoA (R00742, EC 6.4.1.2). Catalysed by acetyl-CoA carboxylase, biotin carboxylase subunit: accC (DBV39_17080); acetyl-CoA carboxylase carboxyl transferase subunit alpha: DBV39_07660; acetyl-CoA carboxylase carboxyl transferase subunit beta: DBV39_08875; acetyl-CoA carboxylase biotin carboxyl carrier protein: DBV39_02910, DBV39_17075.
* Propenoyl-CoA <=> Propanoyl-CoA. Propanoyl-CoA + NADP+ <=> Propenoyl-CoA + NADPH + H+ (R00919, EC 1.3.1.-). Catalysed by acrylyl-CoA reductase (NADPH): DBV39_12400.
* (S)-3-Hydroxybutanoyl-CoA <=> Acetoacetyl-CoA. (S)-3-Hydroxybutanoyl-CoA + NAD+ <=> Acetoacetyl-CoA + NADH + H+ (R01975, EC 1.1.1.35). Catalysed by 3-hydroxyacyl-CoA dehydrogenase: DBV39_02905.
* Acetoacetyl-CoA <=> Acetyl-CoA. 2 Acetyl-CoA <=> CoA + Acetoacetyl-CoA (R00238, EC 2.3.1.9). Catalysed by acetyl-CoA C-acetyltransferase: DBV39_03505, DBV39_05170, DBV39_08500, DBV39_15740.
* 2-Hydroxymuconate <=> gamma-Oxalocrotonate (R03966, EC 5.3.2.6). Catalysed by 4-oxalocrotonate tautomerase: DBV39_12015.
* 2-Hydroxy-2,4-pentadienoate <=> 4-Hydroxy-2-oxopentanoate. 2-Hydroxy-2,4-pentadienoate + H2O <=> 4-Hydroxy-2-oxopentanoate (R02601, EC 4.2.1.80). Catalysed by 2-keto-4-pentenoate hydratase: DBV39_02955, DBV39_06405.
* 2-Hydroxy-5-methyl-cis,cis-muconate <=> 2-Oxo-5-methyl-cis-muconate (R05389, EC 5.3.2.6). Catalysed by 4-oxalocrotonate tautomerase: DBV39_12015.
* Acetoacetyl-CoA <=> (R)-3-Hydroxybutanoyl-CoA. (R)-3-Hydroxybutanoyl-CoA + NADP+ <=> Acetoacetyl-CoA + NADPH + H+ (R01977, EC 1.1.1.36). Catalysed by acetoacetyl-CoA reductase: DBV39_09025.
* Oxaloacetate + Acetyl-CoA <=> Citrate. Citrate + CoA <=> Acetyl-CoA + H2O + Oxaloacetate (R00351, EC 2.3.3.1, 2.3.3.5). Catalysed by citrate synthase: gltA (DBV39_09105), DBV39_17595; 2-methylcitrate synthase: DBV39_09150.
* Isocitrate <=> Oxalosuccinate. Isocitrate + NADP+ <=> Oxalosuccinate + NADPH + H+ (R01899, EC 1.1.1.42). Catalysed by isocitrate dehydrogenase: DBV39_04875, DBV39_11070.
* Oxalosuccinate <=> 2-Oxoglutarate. Oxalosuccinate <=> 2-Oxoglutarate + CO2 (R00268, EC 1.1.1.42). Catalysed by isocitrate dehydrogenase: DBV39_04875, DBV39_11070.
* 2-Oxoglutarate <=> L-Glutamate. L-Glutamate + NADP+ + H2O <=> 2-Oxoglutarate + Ammonia + NADPH + H+ (R00248, EC 1.4.1.13, 1.4.1.4). Catalysed by glutamate dehydrogenase (NADP+): DBV39_00760; glutamate synthase (NADPH) large chain: DBV39_15525.
* 5-Oxopentanoate <=> Glutarate. 5-Oxopentanoate + NAD+ + H2O <=> Glutarate + NADH + H+ (R02401, EC 1.2.1.20). Catalysed by succinate-semialdehyde dehydrogenase / glutarate-semialdehyde dehydrogenase: DBV39_01425, DBV39_14120.
* Glutarate <=> Glutaryl-CoA. Glutarate + Succinyl-CoA <=> Glutaryl-CoA + Succinate (R13035, EC 2.8.3.-). Catalysed by glutaryl-CoA transferase: DBV39_05180, DBV39_17770.
* Glutaryl-CoA <=> Crotonoyl-CoA. Glutaryl-CoA + Electron-transferring flavoprotein <=> Crotonoyl-CoA + Reduced electron-transferring flavoprotein + CO2 (R02488, EC 1.3.8.6). Catalysed by glutaryl-CoA dehydrogenase: DBV39_08050.
* trans-Cinnamate <=> cis-3-(3-Carboxyethenyl)-3,5-cyclohexadiene-1,2-diol. trans-Cinnamate + Oxygen + NADH + H+ <=> cis-3-(3-Carboxyethenyl)-3,5-cyclohexadiene-1,2-diol + NAD+ (R06783, EC 1.14.12.19). Catalysed by 3-phenylpropionate/trans-cinnamate dioxygenase ferredoxin reductase component: DBV39_03775.
* 2-(1,2-Epoxy-1,2-dihydrophenyl)acetyl-CoA <=> 2-Oxepin-2(3H)-ylideneacetyl-CoA (R09837, EC 5.3.3.18). Catalysed by 2-(1,2-epoxy-1,2-dihydrophenyl)acetyl-CoA isomerase: DBV39_06260, DBV39_15195.
* 3-Oxo-5,6-dehydrosuberyl-CoA <=> 5-Carboxy-2-pentenoyl-CoA. 3-Oxo-5,6-dehydrosuberyl-CoA + CoA <=> 5-Carboxy-2-pentenoyl-CoA + Acetyl-CoA (R09839, EC 2.3.1.223). Catalysed by 2-(1,2-epoxy-1,2-dihydrophenyl)acetyl-CoA isomerase: DBV39_06260, DBV39_15195.
* (3S)-3-Hydroxyadipyl-CoA <=> 3-Oxoadipyl-CoA. (3S)-3-Hydroxyadipyl-CoA + NAD+ <=> 3-Oxoadipyl-CoA + NADH + H+ (R06941, EC 1.1.1.157). Catalysed by 3-hydroxybutyryl-CoA dehydrogenase: DBV39_16475.
* 3-Oxoadipyl-CoA <=> Succinyl-CoA. Succinyl-CoA + Acetyl-CoA <=> CoA + 3-Oxoadipyl-CoA (R00829, EC 2.3.1.174). Catalysed by 3-oxoadipyl-CoA thiolase: pcaF (DBV39_06145).
* Acetate <=> Acetyl-CoA. ATP + Acetate + CoA <=> AMP + Diphosphate + Acetyl-CoA (R00235, EC 6.2.1.1). Catalysed by acetyl-CoA synthetase: DBV39_03395, DBV39_03430, DBV39_08565, acs (DBV39_08640), DBV39_09355.
* 10-Formyltetrahydrofolate <=> 5,10-Methenyltetrahydrofolate. 5,10-Methenyltetrahydrofolate + H2O <=> 10-Formyltetrahydrofolate + H+ (R01655, EC 3.5.4.9). Catalysed by methylenetetrahydrofolate dehydrogenase (NADP+) / methenyltetrahydrofolate cyclohydrolase: DBV39_03435.
* 5,10-Methenyltetrahydrofolate <=> 5,10-Methylenetetrahydrofolate. 5,10-Methylenetetrahydrofolate + NADP+ <=> 5,10-Methenyltetrahydrofolate + NADPH (R01220, EC 1.5.1.5). Catalysed by methylenetetrahydrofolate dehydrogenase (NADP+) / methenyltetrahydrofolate cyclohydrolase: DBV39_03435.
* 5,10-Methylenetetrahydrofolate <=> 5-Methyltetrahydrofolate. 5-Methyltetrahydrofolate + NAD+ <=> 5,10-Methylenetetrahydrofolate + NADH + H+ (R07168, EC 1.5.1.54). Catalysed by methylenetetrahydrofolate reductase (NADH): metF (DBV39_13495).
* Maleamate <=> Maleic acid. Maleic acid + Ammonia <=> Maleamate + H2O (R03540, EC 3.5.1.107). Catalysed by maleamate amidohydrolase: DBV39_01145, DBV39_15155, DBV39_16260, DBV39_18465.
* Maleic acid <=> Fumarate (R01087, EC 5.2.1.1). Catalysed by maleate isomerase: DBV39_06375, DBV39_15905.
* (2R)-3-Sulfolactate <=> 3-Sulfopyruvate. (2R)-3-Sulfolactate + NAD+ <=> 3-Sulfopyruvate + NADH + H+ (R07136, EC 1.1.1.37). Catalysed by malate dehydrogenase: DBV39_09140.
* 3-Oxopropanoate <=> Acetyl-CoA. 3-Oxopropanoate + CoA + NAD+ <=> Acetyl-CoA + CO2 + NADH + H+ (R00705, EC 1.2.1.18, 1.2.1.27). Catalysed by malonate-semialdehyde dehydrogenase (acetylating) / methylmalonate-semialdehyde dehydrogenase: mmsA (DBV39_18775).
* 3-Oxopropanoate <=> Acetyl-CoA. 3-Oxopropanoate + CoA + NADP+ <=> Acetyl-CoA + CO2 + NADPH + H+ (R00706, EC 1.2.1.18). Catalysed by malonate-semialdehyde dehydrogenase (acetylating) / methylmalonate-semialdehyde dehydrogenase: mmsA.
* D-Fructose 6-phosphate <=> D-Fructose 1,6-bisphosphate. ATP + D-Fructose 6-phosphate <=> ADP + D-Fructose 1,6-bisphosphate (R00756, EC 2.7.1.11). Catalysed by 6-phosphofructokinase 2: DBV39_18440.
* (S)-Malate <=> Pyruvate + CO2. (S)-Malate + NADP+ <=> Pyruvate + CO2 + NADPH + H+ (R00216, EC 1.1.1.40). Catalysed by malate dehydrogenase (oxaloacetate-decarboxylating)(NADP+): DBV39_08130, DBV39_09080.
* Sulfite <=> Hydrogen sulfide. Hydrogen sulfide + 3 NADP+ + 3 H2O <=> Sulfite + 3 NADPH + 3 H+ (R00858, EC 1.8.1.2). Catalysed by sulfite reductase (NADPH) hemoprotein beta-component: DBV39_14805.
* 3-(Methylthio)propanoate <=> 3-(Methylthio)propanoyl-CoA. ATP + 3-(Methylthio)propanoate + CoA <=> AMP + Diphosphate + 3-(Methylthio)propanoyl-CoA (R10820, EC 6.2.1.44). Catalysed by 3-(methylthio)propionyl---CoA ligase: DBV39_19010.
* Thiosulfate <=> Sulfate. Thiosulfate + 5 H2O + 8 Ferricytochrome c <=> 2 Sulfate + 8 Ferrocytochrome c + 10 H+ (R10151). Catalysed by sulfur-oxidizing protein SoxY: soxY (DBV39_09275); sulfur-oxidizing protein SoxZ: soxZ (DBV39_09270).
* Hydrogen sulfide <=> Sulfur. Hydrogen sulfide + 2 Ferricytochrome c <=> Sulfur + 2 Ferrocytochrome c + 2 H+ (R09499, EC 1.8.2.3). Catalysed by sulfide dehydrogenase [flavocytochrome c] flavoprotein chain: DBV39_09295; cytochrome subunit of sulfide dehydrogenase: DBV39_09290.
* Acetaldehyde <=> Acetate. Acetaldehyde + NAD+ + H2O <=> Acetate + NADH + H+ (R00710, EC 1.2.1.3). Catalysed by aldehyde dehydrogenase (NAD+): DBV39_03005.
* Acetate <=> Acetyl-CoA. ATP + Acetate + CoA <=> ADP + Acetyl-CoA + Orthophosphate (R00229, EC 6.2.1.13). Catalysed by acetate---CoA ligase (ADP-forming): DBV39_02245, DBV39_02830, DBV39_04660, DBV39_12645, DBV39_13900, DBV39_18480.
* Glycolate <=> Glyoxylate. Glycolate + NADP+ <=> Glyoxylate + NADPH + H+ (R00465, EC 1.1.1.79). Catalysed by glyoxylate/hydroxypyruvate reductase: DBV39_02800.
* Glycolate <=> Glyoxylate. Glycolate + Oxygen <=> Glyoxylate + Hydrogen peroxide (R00475, EC 1.1.3.15). Catalysed by glycolate dehydrogenase FAD-linked subunit: DBV39_01890; glycolate dehydrogenase FAD-binding subunit: DBV39_01895; glycolate dehydrogenase iron-sulfur subunit: DBV39_01900.
* Glycolate <=> Glyoxylate. Glycolate + Acceptor <=> Glyoxylate + Reduced acceptor (R00476, EC 1.1.99.14). Catalysed by glycolate dehydrogenase FAD-linked subunit: DBV39_01890; glycolate dehydrogenase FAD-binding subunit: DBV39_01895; glycolate dehydrogenase iron-sulfur subunit: DBV39_01900.
* Glycolate <=> Glyoxylate. Glycolate + NAD+ <=> Glyoxylate + NADH + H+ (R00717, EC 1.1.1.29). Catalysed by glycerate dehydrogenase: DBV39_09265.
* Succinate <=> Succinyl-CoA. Succinyl-CoA + Acetate <=> Acetyl-CoA + Succinate (R10343, EC 2.8.3.18). Catalysed by succinyl-CoA:acetate CoA-transferase: DBV39_14700.
* (S)-Malate <=> Glyoxylate. (S)-Malate + CoA <=> Acetyl-CoA + H2O + Glyoxylate (R00472, EC 2.3.3.9). Catalysed by malate synthase: DBV39_08925.
* Pyruvate <=> Phosphoenolpyruvate. ATP + Pyruvate <=> ADP + Phosphoenolpyruvate (R00200, EC 2.7.1.40). Catalysed by pyruvate kinase: pyk (DBV39_03045).
* Phosphonoacetaldehyde <=> Acetaldehyde. Phosphonoacetaldehyde + H2O <=> Acetaldehyde + Orthophosphate (R00747, EC 3.11.1.1). Catalysed by phosphonoacetaldehyde hydrolase: DBV39_14765.
* Phosphonoacetate <=> Acetate. Phosphonoacetate + H2O <=> Acetate + Orthophosphate (R00318, EC 3.11.1.2). Catalysed by phosphonoacetate hydrolase: phnA (DBV39_15360).
* Pyruvate <=> Acetyl-CoA. Pyruvate + CoA + NAD+ <=> Acetyl-CoA + CO2 + NADH + H+ (R00209, EC 1.2.1.104). Catalysed by pyruvate dehydrogenase E1 component: aceE (DBV39_03450), aceE (DBV39_10795); dihydrolipoyl dehydrogenase: lpdA (DBV39_03460), DBV39_05435, lpdA (DBV39_09065); pyruvate dehydrogenase E2 component (dihydrolipoyllysine-residue acetyltransferase): DBV39_03455.
* Pyruvate + Succinate semialdehyde <=> 2,4-Dihydroxyhept-2-enedioate. Succinate semialdehyde + Pyruvate <=> 2,4-Dihydroxyhept-2-enedioate (R01647, EC 4.1.2.52). Catalysed by 4-hydroxy-2-oxoheptanedioate aldolase: DBV39_05495, DBV39_05945.
* Succinate semialdehyde <=> Succinate. Succinate semialdehyde + NAD+ + H2O <=> Succinate + NADH + H+ (R00713, EC 1.2.1.16). Catalysed by succinate-semialdehyde dehydrogenase / glutarate-semialdehyde dehydrogenase: DBV39_01425, DBV39_14120.
